Fatty acid biosynthesis in Propionibacterium acnes ATCC 11828
Subsystem of Path2Models BMID000000142458, a genome-scale metabolic model of Propionibacterium acnes ATCC 11828. It holds 35 reactions and 9 genes.
The model assigns no subsystems; reactions are grouped by the KEGG pathway of their KEGG reaction, so a group may be only a fragment of its pathway. Arrows are two-way because the pipeline did not curate directions.

1. R07765, EC 1.3.1.93
   H(+) + NADH(2-) + (2E)-Octadecenoyl-[acp] <=> Octadecanoyl-[acyl-carrier protein] + NAD(+)  (intracellular)
   Genes: TIIST44_00660
   KEGG R07765

2. Hexadecanoyl-[acyl-carrier protein]:malonyl-CoA C-acyltransferase(decarboxylating, oxoacyl- and enoyl-reducing), EC 1.3.1.9, 2.3.1.86
   H(+) + NADH(2-) + trans-Hexadec-2-enoyl-[acp] <=> NAD(+) + palmitoyl-[acyl-carrier protein]  (intracellular)
   Genes: TIIST44_00660
   KEGG R04969

3. R07762, EC 2.3.1.179, 2.3.1.199, 2.3.1.41
   CO(2) + 3-Oxostearoyl-[acp] + holo-[acyl-carrier protein] <=> carboxyacetyl-[acyl-carrier protein] + palmitoyl-[acyl-carrier protein]  (intracellular)
   Genes: TIIST44_09735
   KEGG R07762

4. Hexadecanoyl-[acyl-carrier protein:malonyl-CoA C-acyltransferase(decarboxylating, oxoacyl- and enoyl-reducing and thioester-hydrolysing), EC 1.3.1.10, 2.3.1.85
   H(+) + trans-Hexadec-2-enoyl-[acp] + NADPH <=> NADP(+) + palmitoyl-[acyl-carrier protein]  (intracellular)
   Genes: TIIST44_00660
   KEGG R04970

5. R07763, EC 1.1.1.100
   H(+) + 3-Oxostearoyl-[acp] + NADPH <=> 3-Hydroxyoctadecanoyl-[acp] + NADP(+)  (intracellular)
   Genes: TIIST44_00665 or TIIST44_01885
   KEGG R07763

6. (3R)-3-Hydroxypalmitoyl-[acyl-carrier-protein]:NADP+ oxidoreductase, EC 1.1.1.100, 2.3.1.85, 2.3.1.86
   H(+) + 3-oxopalmitoyl-[acyl-carrier protein] + NADPH <=> (3R)-3-Hydroxypalmitoyl-[acyl-carrier protein] + NADP(+)  (intracellular)
   Genes: TIIST44_00665 or TIIST44_01885
   KEGG R04543

7. (3R)-3-Hydroxytetradecanoyl-[acyl-carrier-protein]:NADP+ oxidoreductase, EC 1.1.1.100, 2.3.1.85, 2.3.1.86
   H(+) + 3-Oxotetradecanoyl-[acp] + NADPH <=> (3R)-3-Hydroxytetradecanoyl-[acyl-carrier protein] + NADP(+)  (intracellular)
   Genes: TIIST44_00665 or TIIST44_01885
   KEGG R04566

8. (3R)-3-Hydroxydodecanoyl-[acyl-carrier-protein]:NADP+ oxidoreductase, EC 1.1.1.100, 2.3.1.85, 2.3.1.86
   H(+) + 3-Oxododecanoyl-[acp] + NADPH <=> (R)-3-Hydroxydodecanoyl-[acp] + NADP(+)  (intracellular)
   Genes: TIIST44_00665 or TIIST44_01885
   KEGG R04964

9. (3R)-3-Hydroxydecanoyl-[acyl-carrier-protein]:NADP+ oxidoreductase, EC 1.1.1.100, 2.3.1.85, 2.3.1.86
   H(+) + 3-Oxodecanoyl-[acp] + NADPH <=> (3R)-3-Hydroxydecanoyl-[acyl-carrier protein] + NADP(+)  (intracellular)
   Genes: TIIST44_00665 or TIIST44_01885
   KEGG R04534

10. (3R)-3-Hydroxyoctanoyl-[acyl-carrier-protein]:NADP+ oxidoreductase, EC 1.1.1.100, 2.3.1.85, 2.3.1.86
   H(+) + 3-Oxooctanoyl-[acp] + NADPH <=> (3R)-3-Hydroxyoctanoyl-[acyl-carrier protein] + NADP(+)  (intracellular)
   Genes: TIIST44_00665 or TIIST44_01885
   KEGG R04536

11. (3R)-3-Hydroxyhexanoyl-[acyl-carrier-protein]:NADP+ oxidoreductase, EC 1.1.1.100, 2.3.1.85, 2.3.1.86
   H(+) + 3-Oxohexanoyl-[acp] + NADPH <=> (R)-3-Hydroxyhexanoyl-[acp] + NADP(+)  (intracellular)
   Genes: TIIST44_00665 or TIIST44_01885
   KEGG R04953

12. (3R)-3-Hydroxybutanoyl-[acyl-carrier protein]:NADP+ oxidoreductase, EC 1.1.1.100, 2.3.1.85, 2.3.1.86
   H(+) + acetoacetyl-[acyl-carrier protein] + NADPH <=> NADP(+) + (3R)-3-Hydroxybutanoyl-[acyl-carrier protein]  (intracellular)
   Genes: TIIST44_00665 or TIIST44_01885
   KEGG R04533

13. Tetradecanoyl-[acyl-carrier protein]:malonyl-CoA C-acyltransferase(decarboxylating, oxoacyl- and enoyl-reducing and thioester-hydrolysing), EC 1.3.1.10, 2.3.1.85
   H(+) + trans-Tetradec-2-enoyl-[acp] + NADPH <=> NADP(+) + myristoyl-[acyl-carrier protein]  (intracellular)
   Genes: TIIST44_00660
   KEGG R04967

14. Tetradecanoyl-[acyl-carrier protein]:malonyl-[acyl-carrier-protein] C-acyltransferase (decarboxylating), EC 2.3.1.179, 2.3.1.180, 2.3.1.41, 2.3.1.85, 2.3.1.86
   CO(2) + 3-oxopalmitoyl-[acyl-carrier protein] + holo-[acyl-carrier protein] <=> carboxyacetyl-[acyl-carrier protein] + myristoyl-[acyl-carrier protein]  (intracellular)
   Genes: TIIST44_09735
   KEGG R04968

15. Acyl-[acyl-carrier-protein]:malonyl-[acyl-carrier-protein] C-acyltransferase (decarboxylating), EC 2.3.1.179, 2.3.1.180, 2.3.1.41, 2.3.1.85, 2.3.1.86
   acetyl-[acyl-carrier protein] + carboxyacetyl-[acyl-carrier protein] <=> acetoacetyl-[acyl-carrier protein] + CO(2) + holo-[acyl-carrier protein]  (intracellular)
   Genes: TIIST44_09725 or TIIST44_09735
   KEGG R04355

16. acetyl-CoA:[acyl-carrier-protein] S-acetyltransferase, EC 2.3.1.179, 2.3.1.180, 2.3.1.38, 2.3.1.41, 2.3.1.85, 2.3.1.86
   CoA + acetyl-[acyl-carrier protein] <=> acetyl-CoA(4-) + holo-[acyl-carrier protein]  (intracellular)
   Genes: TIIST44_09725
   KEGG R01624

17. dodecanoyl-[acyl-carrier-protein]:malonyl-[acyl-carrier-protein] C-acyltransferase (decarboxylating), EC 2.3.1.179, 2.3.1.180, 2.3.1.41, 2.3.1.85, 2.3.1.86
   CO(2) + 3-Oxotetradecanoyl-[acp] + holo-[acyl-carrier protein] <=> carboxyacetyl-[acyl-carrier protein] + a dodecanoyl-[acp]  (intracellular)
   Genes: TIIST44_09735
   KEGG R04726

18. Dodecanoyl-[acyl-carrier protein]:malonyl-CoA C-acyltransferase(decarboxylating, oxoacyl- and enoyl-reducing), EC 1.3.1.9, 2.3.1.86
   H(+) + NADH(2-) + trans-Dodec-2-enoyl-[acp] <=> a dodecanoyl-[acp] + NAD(+)  (intracellular)
   Genes: TIIST44_00660
   KEGG R04724

19. Dodecanoyl-[acyl-carrier protein]: malonyl-CoA C-acyltransferase(decarboxylating, oxoacyl- and enoyl-reducing and thioester-hydrolysing), EC 1.3.1.10, 2.3.1.85
   H(+) + trans-Dodec-2-enoyl-[acp] + NADPH <=> NADP(+) + a dodecanoyl-[acp]  (intracellular)
   Genes: TIIST44_00660
   KEGG R04725

20. Decanoyl-[acyl-carrier protein]:malonyl-CoA C-acyltransferase(decarboxylating, oxoacyl- and enoyl-reducing and thioester-hydrolysing), EC 1.3.1.10, 2.3.1.85
   H(+) + trans-Dec-2-enoyl-[acp] + NADPH <=> decanoyl-[acyl-carrier protein] + NADP(+)  (intracellular)
   Genes: TIIST44_00660
   KEGG R04962

21. Decanoyl-[acyl-carrier protein]:malonyl-[acyl-carrier-protein] C-acyltransferase (decarboxylating), EC 2.3.1.179, 2.3.1.180, 2.3.1.41, 2.3.1.85, 2.3.1.86
   CO(2) + 3-Oxododecanoyl-[acp] + holo-[acyl-carrier protein] <=> decanoyl-[acyl-carrier protein] + carboxyacetyl-[acyl-carrier protein]  (intracellular)
   Genes: TIIST44_09735
   KEGG R04963

22. Decanoyl-[acyl-carrier protein]:malonyl-CoA C-acyltransferase(decarboxylating, oxoacyl- and enoyl-reducing), EC 1.3.1.9, 2.3.1.86
   H(+) + NADH(2-) + trans-Dec-2-enoyl-[acp] <=> decanoyl-[acyl-carrier protein] + NAD(+)  (intracellular)
   Genes: TIIST44_00660
   KEGG R04961

23. Tetradecanoyl-[acyl-carrier protein]:malonyl-CoA C-acyltransferase(decarboxylating, oxoacyl- and enoyl-reducing), EC 1.3.1.9, 2.3.1.86
   H(+) + NADH(2-) + trans-Tetradec-2-enoyl-[acp] <=> myristoyl-[acyl-carrier protein] + NAD(+)  (intracellular)
   Genes: TIIST44_00660
   KEGG R04966

24. Octanoyl-[acyl-carrier protein]:malonyl-CoA C-acyltransferase(decarboxylating, oxoacyl- and enoyl-reducing), EC 1.3.1.9, 2.3.1.86
   H(+) + NADH(2-) + trans-Oct-2-enoyl-[acp] <=> NAD(+) + octanoyl-[acyl-carrier protein]  (intracellular)
   Genes: TIIST44_00660
   KEGG R04958

25. Hexanoyl-[acyl-carrier protein]:malonyl-CoA C-acyltransferase(decarboxylating, oxoacyl- and enoyl-reducing), EC 1.3.1.9, 2.3.1.86
   H(+) + NADH(2-) + trans-Hex-2-enoyl-[acp] <=> Hexanoyl-[acp] + NAD(+)  (intracellular)
   Genes: TIIST44_00660
   KEGG R04955

26. hexanoyl-[acyl-carrier protein]:malonyl-[acyl-carrier-protein] C-acyltransferase (decarboxylating), EC 2.3.1.179, 2.3.1.180, 2.3.1.41, 2.3.1.85, 2.3.1.86
   CO(2) + 3-Oxooctanoyl-[acp] + holo-[acyl-carrier protein] <=> carboxyacetyl-[acyl-carrier protein] + Hexanoyl-[acp]  (intracellular)
   Genes: TIIST44_09735
   KEGG R04957

27. Hexanoyl-[acyl-carrier protein]:oxoacyl- and enoyl-reducing and thioester-hydrolysing), EC 1.3.1.10, 2.3.1.85
   H(+) + trans-Hex-2-enoyl-[acp] + NADPH <=> Hexanoyl-[acp] + NADP(+)  (intracellular)
   Genes: TIIST44_00660
   KEGG R04956

28. Octanoyl-[acyl-carrier protein]:malonyl-CoA C-acyltransferase(decarboxylating, oxoacyl- and enoyl-reducing and thioester-hydrolysing), EC 1.3.1.10, 2.3.1.85
   H(+) + trans-Oct-2-enoyl-[acp] + NADPH <=> NADP(+) + octanoyl-[acyl-carrier protein]  (intracellular)
   Genes: TIIST44_00660
   KEGG R04959

29. Butyryl-[acyl-carrier protein]:malonyl-CoA C-acyltransferase(decarboxylating, oxoacyl- and enoyl-reducing and thioester-hydrolysing), EC 1.3.1.10
   H(+) + But-2-enoyl-[acyl-carrier protein] + NADPH <=> Butyryl-[acp] + NADP(+)  (intracellular)
   Genes: TIIST44_00660
   KEGG R04430

30. butyryl-[acyl-carrier protein]:malonyl-[acyl-carrier-protein] C-acyltransferase (decarboxylating), EC 2.3.1.179, 2.3.1.180, 2.3.1.41, 2.3.1.85, 2.3.1.86
   CO(2) + 3-Oxohexanoyl-[acp] + holo-[acyl-carrier protein] <=> carboxyacetyl-[acyl-carrier protein] + Butyryl-[acp]  (intracellular)
   Genes: TIIST44_09735
   KEGG R04952

31. Butyryl-[acyl-carrier protein]:malonyl-CoA C-acyltransferase(decarboxylating, oxoacyl- and enoyl-reducing), EC 1.3.1.9, 2.3.1.86
   H(+) + NADH(2-) + But-2-enoyl-[acyl-carrier protein] <=> Butyryl-[acp] + NAD(+)  (intracellular)
   Genes: TIIST44_00660
   KEGG R04429

32. Octanoyl-[acyl-carrier protein]:malonyl-[acyl-carrier-protein] C-acyltransferase (decarboxylating), EC 2.3.1.179, 2.3.1.180, 2.3.1.41, 2.3.1.85, 2.3.1.86
   CO(2) + 3-Oxodecanoyl-[acp] + holo-[acyl-carrier protein] <=> carboxyacetyl-[acyl-carrier protein] + octanoyl-[acyl-carrier protein]  (intracellular)
   Genes: TIIST44_09735
   KEGG R04960

33. Malonyl-CoA:[acyl-carrier-protein] S-malonyltransferase, EC 2.3.1.0, 2.3.1.39, 2.3.1.85, 2.3.1.86
   CoA + carboxyacetyl-[acyl-carrier protein] <=> malonyl-CoA(5-) + holo-[acyl-carrier protein]  (intracellular)
   Genes: TIIST44_09720
   KEGG R01626

34. Acetyl-CoA:carbon-dioxide ligase (ADP-forming), EC 6.4.1.2
   H(+) + malonyl-CoA(5-) + ADP + phosphate <=> acetyl-CoA(4-) + ATP + bicarbonate  (intracellular)
   Genes: TIIST44_01415
   KEGG R00742

35. Palmitate:CoA ligase (AMP-forming), EC 6.2.1.12, 6.2.1.3
   diphosphate(3-) + AMP + palmitoyl-CoA <=> palmitate + CoA + ATP  (intracellular)
   Genes: TIIST44_00970 or TIIST44_03980
   KEGG R01280